Flavonoid, isoflavonoid, and polyphenol metabolism in Escherichia coli 96 0497
Subsystem of AGORA2 Escherichia coli 96 0497, a genome-scale metabolic model of Escherichia coli 96 0497, version 2.01. It holds 24 reactions and 22 genes.

reaction | equation | compartment | EC | gene rule | PMID
S-Adenosyl-L-methionine:zymosterol C-methyltransferase | S-Adenosyl-L-methionine + zymosterol ⇌ S-Adenosyl-L-homocysteine + Fecosterol + H+ | cytosol | - | EC960497_RS08965 or WP_000816232.1 | -
S-Adenosyl-L-methionine: Cycloartenol Methyltransferase | S-Adenosyl-L-methionine + Cycloartenol ⇌ 24-Methylenecycloartanol + S-Adenosyl-L-homocysteine + H+ | cytosol | - | EC960497_RS08965 or WP_000816232.1 | -
S-Adenosyl-L-methionine:cytochrome-c-L-lysine N6-methyltransferase | Protein N6,N6-dimethyl-L-lysine + S-Adenosyl-L-methionine ⇌ Protein N6,N6,N6-trimethyl-L-lysine + S-Adenosyl-L-homocysteine | cytosol | - | EC960497_RS11675 | -
S-Adenosyl-L-methionine:calmodulin-L-lysine N6-methyltransferase | S-Adenosyl-L-methionine + Calmodulin L-lysine ⇌ S-Adenosyl-L-homocysteine + Calmodulin N6-methyl-L-lysine + H+ | cytosol | - | EC960497_RS11675 | -
S-adenosyl-L-methionine:16-methoxy-2,3-dihydro-3-hydroxytabersonine N-methyltransferase | 16-Methoxy-2,3-dihydro-3-hydroxytabersonine + S-Adenosyl-L-methionine ⇌ S-Adenosyl-L-homocysteine + Deacetoxyvindoline + H+ | cytosol | - | WP_000805455.1 or EC960497_RS00070 | -
S-Adenosyl-L-methionine:5,7,4-trihydroxyflavone 4-O-methyltransferase | S-Adenosyl-L-methionine + Apigenin ⇌ Acacetin + S-Adenosyl-L-homocysteine + H+ | cytosol | - | EC960497_RS14640 or WP_000098911.1 | -
malonyl-CoA:4-coumaroyl-CoA malonyltransferase (cyclizing, reducing) | 4-coumaroyl-CoA(4-) + 4 H+ + 3 Malonyl-CoA + NADPH ⇌ 3 CO2 + 4 CoA + H2O + Isoliquiritigenin + NADP+ | cytosol | - | WP_001206180.1 | -
hydroxycinnamoyl-CoA:anthocyanidin 3,5-diglucoside 5-O-glucoside-6-O-hydroxycinnamoyltransferase | Caffeoyl-CoA + Pelargonidin 3,5-di-beta-D-glucoside ⇌ CoA + H+ + Pelargonidin 3-glucoside 5-caffeoylglucoside | cytosol | - | EC960497_RS04145 | -
hydroxycinnamoyl-CoA:anthocyanidin 3,5-diglucoside 5-O-glucoside-6-O-hydroxycinnamoyltransferase | Caffeoyl-CoA + Delphinidin 3,5-diglucoside ⇌ CoA + Delphinidin 3-glucoside 5-caffoyl-glucoside + H+ | cytosol | - | EC960497_RS04145 | -
hydroxycinnamoyl-CoA:anthocyanidin 3,5-diglucoside 5-O-glucoside-6-O-hydroxycinnamoyltransferase | 4-coumaroyl-CoA(4-) + Pelargonidin 3,5-di-beta-D-glucoside ⇌ Pelargonidin 3-O-beta-D-glucoside 5-O-(6-coumaroyl-beta-D-glucoside) + CoA | cytosol | - | EC960497_RS04145 | -
hydroxycinnamoyl-CoA:anthocyanidin 3,5-diglucoside 5-O-glucoside-6-O-hydroxycinnamoyltransferase | 4-coumaroyl-CoA(4-) + Delphinidin 3,5-diglucoside ⇌ Delphinidin 3-O-beta-D-glucoside 5-O-(6-coumaroyl-beta-D-glucoside) + CoA | cytosol | - | EC960497_RS04145 | -
hydroxycinnamoyl-CoA:anthocyanidin 3,5-diglucoside 5-O-glucoside-6-O-hydroxycinnamoyltransferase | Caffeoyl-CoA + Cyanin ⇌ Cyanidin 3-glucoside 5-caffeoylglucoside + CoA + H+ | cytosol | - | EC960497_RS04145 | -
hydroxycinnamoyl-CoA:anthocyanidin 3,5-diglucoside 5-O-glucoside-6-O-hydroxycinnamoyltransferase | 4-coumaroyl-CoA(4-) + Cyanin ⇌ Cyanidin 3-O-beta-D-glucoside 5-O-(6-coumaroyl-beta-D-glucoside) + CoA | cytosol | - | EC960497_RS04145 | -
Kievitone-hydrate hydro-lyase | Kievitone hydrate ⇌ H2O + Kievitone | cytosol | - | EC960497_RS16230 | -
4-Methylumbelliferyl-acetate acylhydrolase | 4-Methylumbelliferyl acetate + H2O ⇌ Acetate + H+ + Hymecromone | cytosol | - | WP_000801832.1 or EC960497_RS21340 | -
Malonyl-CoA:anthranilate N-malonyltransferase | anthranilate + Malonyl-CoA ⇌ CoA + N-Malonylanthranilate | cytosol | - | EC960497_RS22790 or WP_001186650.1 | -
(R)-mandelate:NAD+ 2-oxidoreductase | NAD+ + (R)-Mandelate ⇌ Benzoylformate + H+ + NADH | cytosol | - | WP_000799965.1 or WP_001289165.1 or EC960497_RS05665 | -
quercetin:oxygen 2,3-oxidoreductase (decyclizing) | O2 + Quercetin ⇌ 2-Protocatechoylphloroglucinolcarboxylate + carbon monoxide | cytosol | - | WP_000639066.1 | -
(R)-(+)-Citronellal:NAD+ Oxidoreductase | H2O + NAD+ + (R)-(+)-Citronellal ⇌ Citronellate + 2 H+ + NADH | cytosol | - | EC960497_RS05665 or WP_001289165.1 or WP_000799965.1 | -
(S)-(-)-Citronellal:NAD+ Oxidoreductase | H2O + NAD+ + (S)-3,7-Dimethyloct-6-enal ⇌ Citronellate + 2 H+ + NADH | cytosol | - | WP_000799965.1 or WP_001289165.1 or EC960497_RS05665 | -
thiomorpholine-3-carboxylate:NADP+ 5,6-oxidoreductase | NADP+ + Thiomorpholine 3-carboxylate ⇌ 3,4-Dehydrothiomorpholine-3-carboxylate + H+ + NADPH | cytosol | - | EC960497_RS18935 or WP_001028095.1 | -
thiomorpholine-3-carboxylate:NAD+ 5,6-oxidoreductase | NAD+ + Thiomorpholine 3-carboxylate ⇌ 3,4-Dehydrothiomorpholine-3-carboxylate + H+ + NADH | cytosol | - | WP_001028095.1 or EC960497_RS18935 | -
violaxanthin-neoxanthin isomerase (epoxide-opening) | Violaxanthin ⇌ Neoxanthin | cytosol | - | EC960497_RS00725 or EC960497_RS19860 | -
violaxanthin-neoxanthin isomerase (epoxide-opening) | 9-cis-Neoxanthin ⇌ 9-cis-Violaxanthin | cytosol | - | EC960497_RS00725 or EC960497_RS19860 | -